Urea cycle in Brevibacillus agri BAB-2500
Subsystem of AGORA 1.03 Brevibacillus agri BAB-2500, a genome-scale metabolic model of Brevibacillus agri BAB-2500. It holds 8 reactions and 14 genes.

reaction | equation | compartment | EC | gene rule | PMID
ACGS: N-acetylglutamate synthase | Acetyl-CoA + L-glutamate(1-) → N-acetyl-L-glutamate(2-) + CoA + H+ | cytosol | 2.3.1.1 | 1246477.3.peg.2775 | -
ACODAr: Acetylornithine deacetylase, reversible | N(2)-acetyl-L-ornithine + H2O ⇌ acetate + Ornithine | cytosol | - | ((g.25856.CDS.3932 or g.25856.CDS.790 or g.25856.CDS.3722)) or ((g.25856.CDS.993 or g.25856.CDS.2186)) | -
OCBT: ornithine carbamoyltransferase | Carbamoyl phosphate + Ornithine ⇌ L-citrulline + H+ + phosphate | cytosol | 2.1.3.3 | g.25856.CDS.1513 | -
ORNDC: Ornithine Decarboxylase | H+ + Ornithine → CO2 + Putrescine | cytosol | 4.1.1.17 | g.25856.CDS.1079 or g.25856.CDS.5316 | -
SPMS: Spermidine Synthase | S-Adenosylmethioninamine + Putrescine → 5-Methylthioadenosine + H+ + Spermidine | cytosol | 2.5.1.16 | g.25856.CDS.2205 | -
AGPR: N-acetyl-g-glutamyl-phosphate reductase | 2-acetamido-5-oxopentanoate + NADP+ + phosphate ⇌ N-acetyl-L-gamma-glutamyl phosphate(3-) + H+ + NADPH | cytosol | 1.2.1.38 | 1246477.3.peg.1843 or 1246477.3.peg.1844 | -
ARGN: Arginase | L-argininium(1+) + H2O → Ornithine + Urea | cytosol | 3.5.3.1 | g.25856.CDS.3062 or g.25856.CDS.3804 | -
G5SADs: L-Glutamate 5-Semialdehyde Dehydratase (Spontaneous) | L-Glutamate 5-semialdehyde → 1-Pyrroline-5-carboxylate + H2O + H+ | cytosol | - | unknown gene | -

Genes: 1246477.3.peg.2775, g.25856.CDS.3932, g.25856.CDS.790, g.25856.CDS.3722, g.25856.CDS.993, g.25856.CDS.2186, 1246477.3.peg.1843, 1246477.3.peg.1844, g.25856.CDS.3062, g.25856.CDS.3804, g.25856.CDS.1513, g.25856.CDS.1079, g.25856.CDS.5316, g.25856.CDS.2205